stachyose degradation in an organism or community that the file does not name
Subsystem of filtered-Reactions.tbl (DriesClose/Validation-PaRMMoSaHN), a genome-scale metabolic model of an organism or community that the file does not name. It holds 8 reactions and 6 genes.

1. UDP-N-acetyl-D-glucosamine 4-epimerase, EC 5.1.3.2
   UDP-N-acetylglucosamine <=> UDP-N-acetyl-D-galactosamine  (cytosol)
   Genes: BCPNCO_07455 or BCPNCO_15130
   KEGG R00418; MetaNetX MNXR105027

2. ATP:D-galactose 1-phosphotransferase, EC 2.7.1.6
   ATP + Galactose => H+ + ADP + D-Galactose 1-phosphate  (cytosol)
   Genes: BCPNCO_15125
   KEGG R01092; MetaNetX MNXR99985

3. UDPglucose:alpha-D-galactose-1-phosphate uridylyltransferase, EC 2.7.7.12
   UDP-glucose + D-Galactose 1-phosphate <=> Glucose-1-phosphate + UDP-galactose  (cytosol)
   Genes: BCPNCO_15135
   MetaNetX MNXR105090

4. UDPglucose 4-epimerase, EC 5.1.3.2
   UDP-glucose <=> UDP-galactose  (cytosol)
   Genes: BCPNCO_07455 or BCPNCO_15130
   MetaNetX MNXR105057

5. UTP:alpha-D-glucose-1-phosphate uridylyltransferase, EC 2.7.7.64, 2.7.7.9
   UTP + Glucose-1-phosphate <=> PPi + UDP-glucose  (cytosol)
   Genes: BCPNCO_11530 or BCPNCO_11930
   MetaNetX MNXR100022

6. dTDPglucose 4-epimerase, EC 5.1.3.2
   dTDPglucose <=> dTDP-galactose  (cytosol)
   Genes: BCPNCO_07455 or BCPNCO_15130
   KEGG R02984; MetaNetX MNXR107867

7. ATP:D-galactose 1-phosphotransferase, EC 2.7.1.6
   ATP + beta D-Galactose => H+ + ADP + D-Galactose 1-phosphate  (cytosol)
   Genes: BCPNCO_15125

8. ATP:D-galactose 1-phosphotransferase, EC 2.7.1.6
   ATP + alpha-D-Galactose => H+ + ADP + D-Galactose 1-phosphate  (cytosol)
   Genes: BCPNCO_15125